# Teichoic acid biosynthesis - Arthrobacter sp. NyZ413
KEGG pathway artn00552
Organism: Arthrobacter sp. NyZ413 (Prokaryotes > Bacteria > Actinomycetota > Arthrobacter)
Projected from a reference pathway through KEGG orthologs, so not all of it need apply to this organism.
Class: Metabolism > Glycan biosynthesis and metabolism

Teichoic acids (TAs) are a class of cell surface glycopolymers found in the cell wall of Gram-positive bacteria. They are anionic polymers consisting of glycerol phosphate (GroP) or ribitol phosphate (RboP) repeat units linked by phosphodiester bonds. There are two types of teichoic acids: wall teichoic acid (WTA), which is attached to peptidoglycan by a disaccharide linkage unit, and lipoteichoic acid (LTA), which is attached to the plasma membrane by the Glc-DAG anchor. The repat units of both WTA and LTA may further be modified by glycosyl residues and/or D-alanine esters, generating structural variations.

Reactions
  di-trans,poly-cis-Undecaprenyl diphosphate => di-trans,poly-cis-Undecaprenyl phosphate. di-trans,poly-cis-Undecaprenyl diphosphate + H2O <=> di-trans,poly-cis-Undecaprenyl phosphate + Orthophosphate (R05627, EC 3.6.1.27). Catalysed by undecaprenyl-diphosphatase: ABCW42_02875, ABCW42_11630.
  UDP-N-acetyl-D-glucosamine + di-trans,poly-cis-Undecaprenyl phosphate => N-Acetyl-alpha-D-glucosaminyl-diphospho-ditrans,octacis-undecaprenol. UDP-N-acetyl-D-glucosamine + di-trans,poly-cis-Undecaprenyl phosphate <=> N-Acetyl-alpha-D-glucosaminyl-diphospho-ditrans,octacis-undecaprenol + UMP (R12859, EC 2.7.8.33). Catalysed by UDP-GlcNAc:undecaprenyl-phosphate/decaprenyl-phosphate GlcNAc-1-phosphate transferase: ABCW42_13670.
